bin10.fa_assembly.RAST.mdl (vicru93/Community-scale-metabolic-modelling-in-AD): Nicotinate and nicotinamide metabolism
Organism: an organism or community that the file does not name
8 reactions and 18 genes.
The model file names no subsystems; reactions are grouped by the subsystem or pathway that their identifiers have in BiGG, VMH, KEGG or MetaCyc, so a group may be only a fragment of its pathway.

1. Nicotinamide ribonucleotide phosphohydrolase (rxn01670_c0), EC 3.1.3.5
   H2O + Nicotinamide ribonucleotide => Phosphate + N-Ribosylnicotinamide  (cytosol)
   Genes: (bin10.fa_assembly.RAST.CDS.2033 and bin10.fa_assembly.RAST.CDS.2033_mRNA) or (bin10.fa_assembly.RAST.CDS.1579 and bin10.fa_assembly.RAST.CDS.1579_mRNA)

2. N-Ribosylnicotinamide:orthophosphate ribosyltransferase (rxn01646_c0), EC 2.4.2.1
   Phosphate + N-Ribosylnicotinamide <=> H+ + Nicotinamide + Ribose 1-phosphate  (cytosol)
   Genes: bin10.fa_assembly.RAST.CDS.2359 and bin10.fa_assembly.RAST.CDS.925 and bin10.fa_assembly.RAST.CDS.925_mRNA and bin10.fa_assembly.RAST.CDS.279_mRNA and bin10.fa_assembly.RAST.CDS.2359_mRNA and bin10.fa_assembly.RAST.CDS.279

3. Nicotinate D-ribonucleoside:orthophosphate ribosyltransferase (rxn01647_c0), EC 2.4.2.1
   Phosphate + Nicotinate D-ribonucleoside <=> H+ + Niacin + Ribose 1-phosphate  (cytosol)
   Genes: bin10.fa_assembly.RAST.CDS.2359 and bin10.fa_assembly.RAST.CDS.925 and bin10.fa_assembly.RAST.CDS.925_mRNA and bin10.fa_assembly.RAST.CDS.279_mRNA and bin10.fa_assembly.RAST.CDS.2359_mRNA and bin10.fa_assembly.RAST.CDS.279

4. nicotinic acid mononucleotide pyrophosphorylase (rxn08981_c0), EC 2.4.2.11, 6.3.4.21
   H2O + ATP + PRPP + Niacin => ADP + Phosphate + PPi + H+ + Nicotinate ribonucleotide  (cytosol)
   Genes: bin10.fa_assembly.RAST.CDS.807 and bin10.fa_assembly.RAST.CDS.807_mRNA

5. Nicotinate D-ribonucleotide phosphohydrolase (rxn02400_c0), EC 3.1.3.5
   H2O + Nicotinate ribonucleotide => Phosphate + Nicotinate D-ribonucleoside  (cytosol)
   Genes: (bin10.fa_assembly.RAST.CDS.2033 and bin10.fa_assembly.RAST.CDS.2033_mRNA) or (bin10.fa_assembly.RAST.CDS.1579 and bin10.fa_assembly.RAST.CDS.1579_mRNA) or (bin10.fa_assembly.RAST.CDS.554_mRNA and bin10.fa_assembly.RAST.CDS.554)

6. Nicotinate D-ribonucleotide:diphosphate phosphoribosyltransferase (rxn01265_c0), EC 2.4.2.11
   PPi + Nicotinate ribonucleotide <=> PRPP + Niacin  (cytosol)
   Genes: bin10.fa_assembly.RAST.CDS.807 and bin10.fa_assembly.RAST.CDS.807_mRNA

7. ATP:NAD+ 2'-phosphotransferase (rxn00077_c0), EC 2.7.1.23
   ATP + NAD <=> NADP + ADP + H+  (cytosol)
   Genes: bin10.fa_assembly.RAST.CDS.1170_mRNA and bin10.fa_assembly.RAST.CDS.1170

8. deamido-NAD+:ammonia ligase (AMP-forming) (rxn00138_c0), EC 6.3.1.5, 6.3.5.1
   ATP + NH3 + Deamido-NAD => NAD + PPi + AMP + 2 H+  (cytosol)
   Genes: bin10.fa_assembly.RAST.CDS.1621 and bin10.fa_assembly.RAST.CDS.1621_mRNA